One subsystem of IJN1463EXP_duplicated (brsynth/damn_library), a genome-scale metabolic model of Pseudomonas putida KT2440: 10 reactions and 4 genes.
The model file names no subsystems; reactions are grouped by the subsystem or pathway that their identifiers have in BiGG, VMH, KEGG or MetaCyc, so a group may be only a fragment of its pathway.

- Peptide pqqA from Pseudomonas putida MWTKPAYTDLRIGFEVTMYFANR => 2 H+ + Peptide pqqA from pseudomonas cycled in the cytosol. Peptide pqqA ligase  glutamate tyrosine ligase, encoded by pqqA [PP_0380] and pqqE [PP_0376].
- 4 H2O + Peptide pqqA from pseudomonas cycled => 2 amino 4 5 2 amino 2 carboxylatoethyl 2 hydroxyphenylpentanedioate + Tripeptide derivated from pqq biosynthesis in the cytosol. PqqF endopeptidase, encoded by pqqF [PP_0381].
- 2 amino 4 5 2 amino 2 carboxylatoethyl 2 hydroxyphenylpentanedioate => 2 amino 4 3 2 amino 2 carboxylatoethyl 6 oxocyclohexa 1 4 dien 1 ylpentanedioate in the cytosol. Pyrroloquinolone quinone biosynthesis  3pqq, no gene assigned.
- 2 amino 4 3 2 amino 2 carboxylatoethyl 6 oxocyclohexa 1 4 dien 1 ylpentanedioate => 6 2 amino 2 carboxylatoethyl 1 2 3 4 tetrahydroquinoline 2 4 dicarboxylate + H2O in the cytosol. Pyrroloquinoline quinone biosynthesis  2pqq, no gene assigned.
- 6 2 amino 2 carboxylatoethyl 1 2 3 4 tetrahydroquinoline 2 4 dicarboxylate + O2 => 6 2 amino 2 carboxylatoethyl 7 hydroxy 8 oxo 1 2 3 4 7 8 hexahydroquinoline 2 4 dicarboxylate in the cytosol. Pyrroloquinoline quinone biosynthesis  1pqq, no gene assigned.
- 6 2 amino 2 carboxylatoethyl 7 hydroxy 8 oxo 1 2 3 4 7 8 hexahydroquinoline 2 4 dicarboxylate + 3 O2 => 2 Hydrogen peroxide + 2 H2O + Reduced pyrroloquinoline-quinone in the cytosol. Pyrroloquinoline quinone synthase, encoded by pqqC [PP_0378].
- 2 Hydrogen peroxide + 2 H2O + Reduced pyrroloquinoline-quinone => 6 2 amino 2 carboxylatoethyl 7 hydroxy 8 oxo 1 2 3 4 7 8 hexahydroquinoline 2 4 dicarboxylate + 3 O2 in the cytosol. Pyrroloquinoline quinone synthase, no gene assigned.
- 6 2 amino 2 carboxylatoethyl 7 hydroxy 8 oxo 1 2 3 4 7 8 hexahydroquinoline 2 4 dicarboxylate => 6 2 amino 2 carboxylatoethyl 1 2 3 4 tetrahydroquinoline 2 4 dicarboxylate + O2 in the cytosol. Pyrroloquinoline quinone biosynthesis  1pqq, no gene assigned.
- 6 2 amino 2 carboxylatoethyl 1 2 3 4 tetrahydroquinoline 2 4 dicarboxylate + H2O => 2 amino 4 3 2 amino 2 carboxylatoethyl 6 oxocyclohexa 1 4 dien 1 ylpentanedioate in the cytosol. Pyrroloquinoline quinone biosynthesis  2pqq, no gene assigned.
- 2 amino 4 3 2 amino 2 carboxylatoethyl 6 oxocyclohexa 1 4 dien 1 ylpentanedioate => 2 amino 4 5 2 amino 2 carboxylatoethyl 2 hydroxyphenylpentanedioate in the cytosol. Pyrroloquinolone quinone biosynthesis  3pqq, no gene assigned.

Subsystem: Cofactor and Prosthetic Group Biosynthesis,  Pyrroloquinoline quinone biosynthesis